# Cardiolipin Biosynthesis CL(10:0/10:0/14:0/26:1(9Z)) (PW003510)

Organism: Saccharomyces cerevisiae S288C
Source: YMDB

## Reactions of these enzymes among the pathway's metabolites
1. PA(10:0/10:0) + Hydrogen Ion + Cytidine triphosphate => Pyrophosphate + CDP-DG(10:0/10:0); enzyme: Phosphatidate cytidylyltransferase (CDS1), Phosphatidate cytidylyltransferase, mitochondrial (TAM41)
2. CDP-DG(10:0/10:0) + Glycerol 3-phosphate => PGP(10:0/10:0) + hydron + Cytidine monophosphate; enzyme: CDP-diacylglycerol--glycerol-3-phosphate 3-phosphatidyltransferase (PGS1)
3. PGP(10:0/10:0) + water => phosphate + PG(10:0/10:0); enzyme: Phosphatidylglycerophosphatase GEP4, mitochondrial (GEP4)
4. PG(10:0/10:0) + CDP-DG(14:0/26:1(9Z)) => Cytidine monophosphate + Hydrogen Ion + CL(10:0/10:0/14:0/26:1(9Z)); enzyme: Cardiolipin synthase (CRD1)
5. CL(10:0/10:0/14:0/26:1(9Z)) => 1-MLCL(0:0/10:0/10:0/14:0); enzyme: Cld1p (N1P9W4)
6. 2-MLCL(10:0/10:0/14:0/0:0) => CL(10:0/10:0/14:0/26:1(9Z)); enzyme: Taz1p (N1NWI7)

## Proteins
Probable 1-acyl-sn-glycerol-3-phosphate acyltransferase (SLC1, YDL052C, P33333); Glycerol-3-phosphate O-acyltransferase 1 (GPT1, YBL011W, P32784); Glycerol-3-phosphate O-acyltransferase 2 (GPT2, YKR067W, P36148); Lysophospholipid acyltransferase (ALE1, YOR175C, Q08548); CDP-diacylglycerol--glycerol-3-phosphate 3-phosphatidyltransferase (PGS1, YCL004W, P25578); Phosphatidate cytidylyltransferase (CDS1, YBR029C, P38221); Cardiolipin synthase (CRD1, YDL142C, Q07560); Lipase 5 (TGL5, YOR081C, Q12043); Lipase 4 (TGL4, YKR089C, P36165); Phosphatidylglycerophosphatase GEP4, mitochondrial (GEP4, YHR100C, P38812); Taz1p (N1NWI7); Cld1p (N1P9W4); Mitochondrial distribution and morphology protein 35 (MDM35, YKL053C-A, O60200); Mitochondrial distribution and morphology protein 10 (MDM10, YAL010C, P18409); Maintenance of mitochondrial morphology protein 1 (MMM1, YLL006W, P41800); Mitochondrial distribution and morphology protein 34 (MDM34, YGL219C, P53083); Phosphatidate cytidylyltransferase, mitochondrial (TAM41, YGR046W, P53230); Protein UPS1, mitochondrial (UPS1, YLR193C, Q05776); Lysophosphatidic acid:oleoyl-CoA acyltransferase 1 (LOA1, YPR139C, Q06508); Mitochondrial distribution and morphology protein 12 (MDM12, YOL009C, Q92328)

## Metabolites
Coenzyme A; Glycerol 3-phosphate; Pyrophosphate; LPA(16:0/0:0); Cytidine triphosphate; Palmityl-CoA; Dihydroxyacetone phosphate; Cytidine monophosphate; NADPH; NADP; hexadec-2-enoyl-CoA; palmitoyl-CoA; hydron; water; phosphate; PA(16:0/16:1(9Z)); CL(10:0/10:0/14:0/26:1(9Z)); 1-MLCL(0:0/10:0/10:0/14:0); 2-MLCL(10:0/10:0/14:0/0:0); CDP-DG(10:0/10:0); CDP-DG(14:0/26:1(9Z)); PA(10:0/10:0); Glycerone phosphate; PG(10:0/10:0); PGP(10:0/10:0)